One subsystem of 1321820.5 (emmamglass/ProbioticsAndWomensHealth), a genome-scale metabolic model of Gemella bergeri ATCC 700627: 4 reactions and 2 genes.
The model file names no subsystems; reactions are grouped by the subsystem or pathway that their identifiers have in BiGG, VMH, KEGG or MetaCyc, so a group may be only a fragment of its pathway.
The model names genes by KEGG entries, such as sar:SAR0971. These are probably homologs, not this organism's own genes.

1. 4-Glutathionyl Cyclophosphamide Hydrolase, EC 2.5.1.18
   Aldophosphamide + GSH ⇌ 4-Glutathionyl cyclophosphamide + H2O  (cytosol)
   Genes: sar:SAR0971

2. 2-phenyl-1,3-propanediol monocarbamate:NAD+ oxidoreductase, EC 1.1.1.1
   2-Phenyl-1,3-propanediol monocarbamate + NAD ⇌ 3-Carbamoyl-2-phenylpropionaldehyde + NADH + H+  (cytosol)
   Genes: lli:uc509_1501

3. 4-hydroxy-5-phenyltetrahydro-1,3-oxazin-2-one:NAD+ oxidoreductase, EC 1.1.1.1
   4-Hydroxy-5-phenyltetrahydro-1,3-oxazin-2-one + NAD → 5-Phenyl-1,3-oxazinane-2,4-dione + NADH + H+  (cytosol)
   Genes: lli:uc509_1501

4. alcophosphamide:NAD+ oxidoreductase, EC 1.1.1.1
   NADH + H+ + Aldophosphamide ⇌ Alcophosphamide + NAD  (cytosol)
   Genes: lli:uc509_1501

Subsystem: Drug metabolism - cytochrome P450